# Cardiolipin Biosynthesis CL(14:0(3-OH)/12:0(3-OH)/14:0(3-OH)/12:0(3-OH)) (SMP0672068)

Organism: Escherichia coli O6:H1 (strain CFT073 / ATCC 700928 / UPEC)
Category: Metabolite Pathway / Metabolic
Propagated by homology from SMP0641391

## Summary
Phospholipids are membrane components in E. coli. The major phospholipids of E. coli are phosphatidylethanolamine, phosphatidylglycerol, and cardiolipin. All phospholipids contain sn-glycerol-3-phosphate esterified with fatty acids at the sn-1 and sn-2 positions. The reaction starts from a glycerone phosphate (dihydroxyacetone phosphate) produced in glycolysis. The glycerone phosphate is transformed into an sn-glycerol 3-phosphate (glycerol 3 phosphate) by NADPH-driven glycerol-3-phosphate dehydrogenase. sn-Glycerol 3-phosphate is transformed to a 1-acyl-sn-glycerol 3-phosphate (lysophosphatidic acid). This can be achieved by an sn-glycerol-3-phosphate acyltransferase that interacts either with a long-chain acyl-CoA or with an acyl-[acp]. The 1-acyl-sn-glycerol 3-phosphate is transformed into a 1,2-diacyl-sn-glycerol 3-phosphate (phosphatidic acid) through a 1-acylglycerol-3-phosphate O-acyltransferase. This compound is then converted into a CPD-diacylglycerol through a CTP phosphatidate cytididyltransferase. CPD-diacylglycerol can be transformed either into an L-1-phosphatidylserine or an L-1-phosphatidylglycerol-phosphate through a phosphatidylserine synthase or a phosphatidylglycerophosphate synthase, respectively. The L-1-phosphatidylserine transforms into L-1-phosphatidylethanolamine through a phosphatidylserine decarboxylase. On the other hand, L-1-phosphatidylglycerol-phosphate gets transformed into an L-1-phosphatidyl-glycerol through a phosphatidylglycerophosphatase. These 2 products combine to produce a cardiolipin and an ethanolamine. The L-1 phosphatidyl-glycerol can also interact with cardiolipin synthase resulting in a glycerol and a cardiolipin.

## References
PMID 8041620, PMID 9278503, PMID 16738553, PMID 10074094, PMID 6251087, PMID 6997313, PMID 1557036, PMID 2995358, PMID 2002065, PMID 9205837, PMID 3042771, PMID 7610040, PMID 2846511, PMID 8940025, PMID 9097039, PMID 2846510, PMID 8905232